One subsystem of SRR9274617.asm1 (Gibbons-Lab/2021_microbiome_course_data), a genome-scale metabolic model of an organism or community that the file does not name: 10 reactions and 14 genes.
The model file names no subsystems; reactions are grouped by the subsystem or pathway that their identifiers have in BiGG, VMH, KEGG or MetaCyc, so a group may be only a fragment of its pathway.

1. Acetate kinase, EC 2.7.2.1, 2.7.2.15
   Acetate + ATP <=> Acetyl phosphate + ADP  (cytosol)
   Genes: k141_26_151 or k141_37_91

2. Phosphotransacetylase, EC 2.3.1.8
   Acetyl-CoA + Phosphate <=> Acetyl phosphate + CoA  (cytosol)
   Genes: k141_37_90

3. Aldose reductase (acetol)
   Acetol cytosol + H+ + NADPH => (S)-Propane-1,2-diol + NADP+  (cytosol)
   Genes: k141_14_8 or k141_30_21 or k141_43_206

4. Lactate racemase, EC 5.1.2.1
   L-Lactate <=> D-Lactate  (cytosol)
   Genes: k141_43_154

5. D-lactate dehydrogenase, EC 1.1.1.28
   D-Lactate + NAD+ <=> H+ + NADH + Pyruvate  (cytosol)
   Genes: k141_30_9

6. Pyruvate formate lyase, EC 2.3.1.54
   CoA + Pyruvate => Acetyl-CoA + Formate  (cytosol)
   Genes: k141_18_25 or k141_28_22 or k141_28_23 or (k141_28_22 and k141_28_23)

7. Acetaldehyde dehydrogenase (acetylating), EC 1.2.1.10
   Acetaldehyde + CoA + NAD+ <=> Acetyl-CoA + H+ + NADH  (cytosol)
   Genes: k141_30_21

8. Sodium transport out via ABC system, EC 3.6.3.15, 3.6.3.7
   ATP [cytosol] + H2O [cytosol] + Sodium [cytosol] => ADP [cytosol] + H+ [cytosol] + Sodium [extracellular space] + Phosphate [cytosol]
   Genes: k141_43_79

9. Alcohol dehydrogenase  reverse rxn  acetaldehyde   ethanol, EC 1.1.1.1, 1.1.1.71
   Acetaldehyde + H+ + NADH <=> Ethanol + NAD+  (cytosol)
   Genes: k141_26_278 or k141_30_19

10. Alcohol dehydrogenase (ethanol), EC 1.1.1.1, 1.1.1.71
   Ethanol + NAD+ <=> Acetaldehyde + H+ + NADH  (cytosol)
   Genes: k141_26_278 or k141_30_21

Genes: k141_30_21, k141_26_151, k141_37_91, k141_26_278, k141_30_19, k141_14_8, k141_43_206, k141_30_9, k141_43_154, k141_43_79, k141_18_25, k141_28_22, k141_28_23, k141_37_90

Subsystem: Pyruvate metabolism